One subsystem of lane122s000600_bin.4.o (franciscozorrilla/soil_auxo), a genome-scale metabolic model of an organism or community that the file does not name: 5 reactions and 4 genes.
The model file names no subsystems; reactions are grouped by the subsystem or pathway that their identifiers have in BiGG, VMH, KEGG or MetaCyc, so a group may be only a fragment of its pathway.

1. Acyl-CoA dehydrogenase (butanoyl-CoA), EC 1.3.1.44, 1.3.1.9, 1.3.99.2
   Crotonoyl-CoA + H+ + NADH → Butanoyl-CoA + NAD+  (cytosol)
   Genes: k141_382679_flag_0_multi_5_8892_len_4475_1 or k141_382679_flag_0_multi_5_8892_len_4475_2

2. Acyl-CoA dehydrogenase (hexanoyl-CoA), EC 1.3.1.44
   H+ + Trans-Hex-2-enoyl-CoA + NADH ⇌ Hexanoyl-CoA (n-C6:0CoA) + NAD+  (cytosol)
   Genes: k141_382679_flag_0_multi_5_8892_len_4475_1 or k141_382679_flag_0_multi_5_8892_len_4475_2 or k141_419491_flag_1_multi_5_0000_len_10633_8

3. Acyl-CoA dehydrogenase (octanoyl-CoA), EC 1.3.99.3
   NAD+ + Octanoyl-CoA (n-C8:0CoA) ⇌ H+ + NADH + Trans-Oct-2-enoyl-CoA  (cytosol)
   Genes: k141_382679_flag_0_multi_5_8892_len_4475_1 or k141_382679_flag_0_multi_5_8892_len_4475_2 or k141_419491_flag_1_multi_5_0000_len_10633_8

4. Fatty acid  CoA ligase  tetradecanoate
   ATP + CoA + Tetradecanoate (n-C14:0) → AMP + Diphosphate + Tetradecanoyl-CoA (n-C14:0CoA)  (cytosol)
   Genes: k141_530821_flag_1_multi_5_0000_len_27149_7

5. Acyl-CoA dehydrogenase (tetradecanoyl-CoA), EC 1.3.99.3
   NAD+ + Tetradecanoyl-CoA (n-C14:0CoA) ⇌ H+ + NADH + Trans-Tetradec-2-enoyl-CoA  (cytosol)
   Genes: k141_382679_flag_0_multi_5_8892_len_4475_1 or k141_382679_flag_0_multi_5_8892_len_4475_2 or k141_419491_flag_1_multi_5_0000_len_10633_8

Subsystem: Fatty Acid Degradation